A KEGG organism pathway
Organism: Parasalinivibrio latis (Prokaryotes > Bacteria > other Gammaproteobacteria > Parasalinivibrio)
The steps and any description are KEGG's general ones. This genome's genes are matched to them by orthology.
Only part of this genome's gene assignments is listed here.

Reaction sequence 1 (genes listed for only part of it)
1. Sulfate => Adenylyl sulfate. ATP + Sulfate <=> Diphosphate + Adenylyl sulfate (R00529, EC 2.7.7.4). Catalysed by sulfate adenylyltransferase subunit 1: cysN (NF212_15400); sulfate adenylyltransferase subunit 2: cysD (NF212_15405).
2. Adenylyl sulfate => 3'-Phosphoadenylyl sulfate. ATP + Adenylyl sulfate <=> ADP + 3'-Phosphoadenylyl sulfate (R00509, EC 2.7.1.25). Catalysed by adenylylsulfate kinase: cysC (NF212_15390).
3. 3'-Phosphoadenylyl sulfate => Sulfite. Reaction R02021.
4. Sulfite => Hydrogen sulfide. Hydrogen sulfide + 3 NADP+ + 3 H2O <=> Sulfite + 3 NADPH + 3 H+ (R00858, EC 1.8.1.2). Catalysed by sulfite reductase (NADPH) hemoprotein beta-component: cysI (NF212_15445).

Further reactions
- Thiosulfate => Sulfate. Thiosulfate + 5 H2O + 8 Ferricytochrome c <=> 2 Sulfate + 8 Ferrocytochrome c + 10 H+ (R10151). Catalysed by sulfur-oxidizing protein SoxY: NF212_18615.

This pathway is Sulfur cycle - Parasalinivibrio latis.
KEGG pathway plas01320
Class: Pathway map

Sulfur is one of the six most common chemical elements CHNOPS that constitute living organisms. This map shows a biogeochemical cycle of sulfur compounds and how different microorganisms are responsible for chemical transformations under different environments including atmospheric, hydrospheric and lithospheric environments. Details of chemical reactions and responsible enzymes are shown in map00920 for Sulfur metabolism. Here chemical transformations are represented by KEGG modules, including sulfur reduction from elemental sulfur to hydrogen sulfide by sulfur-reducing bacteria and archaea, sulfide oxidation from hydrogen sulfide to elemental sulfur by sulfur-oxidizing phototrophs, sulfur oxidataion from thiosulfate to sulfate by sulfur-oxidizing chemotrophs, dissimilatory sulfate reduction by sulfate-reducing bacteria and archaea, and assimilatory sulfate reduction by both prokaryotes and eukaryotes excluding animals.

Modules complete in this genome
- Cysteine biosynthesis, serine => cysteine (M00021)
- Assimilatory sulfate reduction, sulfate => H2S (M00176)
- Dimethylsulfoniopropionate (DMSP) degradation, cleavage pathway, DMSP => acetyl-CoA (M00991)
